One subsystem of BiGGr 562_28398, a genome-scale metabolic model of Escherichia coli (genome 562.28398): 8 reactions and 2 genes.
The model file names no subsystems; reactions are grouped by the subsystem or pathway that their identifiers have in BiGG, VMH, KEGG or MetaCyc, so a group may be only a fragment of its pathway.

1. NADPHX dehydratase
   ADP(3-) + (S)-NADPHX(4-) -> adenosine 5'-monophosphate(2-) + hydron + NADPH(4-) + phosphate  (cytosol)
   Genes: DIFPJHKF_04175
   Rhea 32235

2. NADPH hydratase
   H2O + NADPH(4-) -> (R)-NADPHX(4-)  (cytosol)
   Genes: DIFPJHKF_01784
   Rhea 57368

3. NADPHX epimerase
   (R)-NADPHX(4-) <-> (S)-NADPHX(4-)  (cytosol)
   Genes: DIFPJHKF_04175
   Rhea 32227

4. NADPH hydratase
   H2O + NADPH(4-) -> (S)-NADPHX(4-)  (cytosol)
   Genes: DIFPJHKF_01784
   Rhea 57372

5. NADH hydratase
   H2O + NADH(2-) -> (R)-NADHX(2-)  (cytosol)
   Genes: DIFPJHKF_01784
   Rhea 57360

6. NADHX epimerase
   (S)-NADHX(2-) <-> (R)-NADHX(2-)  (cytosol)
   Genes: DIFPJHKF_04175
   Rhea 32215

7. NADHX dehydratase
   ADP(3-) + (S)-NADHX(2-) -> adenosine 5'-monophosphate(2-) + hydron + NADH(2-) + phosphate  (cytosol)
   Genes: DIFPJHKF_04175
   Rhea 32223

8. NADH hydratase
   H2O + NADH(2-) -> (S)-NADHX(2-)  (cytosol)
   Genes: DIFPJHKF_01784
   Rhea 57364

Subsystem: Metabolite Repair